Nucleotide Metabolism in an organism or community that the file does not name
Subsystem of NdisplodereJUm2807 (maureencarey/paradigm), a genome-scale metabolic model of an organism or community that the file does not name. It holds 6 reactions and 3 genes.
The model file names no subsystems; reactions are grouped by the subsystem or pathway that their identifiers have in BiGG, VMH, KEGG or MetaCyc, so a group may be only a fragment of its pathway.

1. NTP2
   DATP + H2O => DADP + H+ + Phosphate  (cytoplasm)
   Genes: NEDG_00484-t36_1-p1

2. DTTP nucleotidohydrolase (NTP9), EC 3.6.1.39, 3.6.1.5
   DTTP + H2O => DTDP + H+ + Phosphate  (cytoplasm)
   Genes: NEDG_00484-t36_1-p1

3. NTP8, EC 3.6.1.39, 3.6.1.15
   DUTP + H2O => DUDP + H+ + Phosphate  (cytoplasm)
   Genes: NEDG_00484-t36_1-p1

4. CTP synthase  NH3 (CTPS1), EC 6.3.4.2
   ATP + Ammonium + UTP => ADP + CTP + 2 H+ + Phosphate  (cytoplasm)
   Genes: NEDG_00248-t36_1-p1

5. CMP deaminase (CMPDAi), EC 3.5.4.12
   CMP + H2O + H+ => Ammonium + UMP  (cytoplasm)
   Genes: NEDG_01767-t36_1-p1

6. NTP6, EC 3.6.1.15
   DCTP + H2O => DCDP + H+ + Phosphate  (cytoplasm)
   Genes: NEDG_00484-t36_1-p1

Genes: NEDG_00484-t36_1-p1, NEDG_00248-t36_1-p1, NEDG_01767-t36_1-p1